A KEGG organism pathway
Organism: Mesorhizobium sp. J8 (Prokaryotes > Bacteria > Alphaproteobacteria > Mesorhizobium)
Derived from the reference map by orthology, which does not show that the pathway is active here.

[Genes]
* MJ8_42760: phospho-N-acetylmuramoyl-pentapeptide-transferase [K01000; EC 2.7.8.13]
* MJ8_60560: alanine racemase [K01775; EC 5.1.1.1]
* MJ8_14260: ATP-grasp domain-containing protein [K01921; EC 6.3.2.4]
* MJ8_17940: D-alanine--D-alanine ligase A [K01921; EC 6.3.2.4]
* MJ8_42700: D-alanine--D-alanine ligase B [K01921; EC 6.3.2.4]
* MJ8_11630: UDP-N-acetylmuramoyl-tripeptide--D-alanyl-D-alanine ligase [K01929; EC 6.3.2.10]
* MJ8_42770: UDP-N-acetylmuramoyl-tripeptide--D-alanyl-D-alanine ligase [K01929; EC 6.3.2.10]
* MJ8_42730: UDP-N-acetylglucosamine--N-acetylmuramyl-(pentapeptide) pyrophosphoryl-undecaprenol N-acetylglucosamine transferase [K02563; EC 2.4.1.227]
* MJ8_43460: D-alanyl-D-alanine dipeptidase [K08641; EC 3.4.13.22]

This pathway is Vancomycin resistance - Mesorhizobium sp. J8.
KEGG pathway mesj01502
Class: Human Diseases > Drug resistance: antimicrobial

Vancomycin (VCM) is a glycopeptide antibiotic agent that inhibits the synthesis of peptidolgycan in the production of bacterial cell walls. It is active in most Gram-positive bacteria and acts by binding to the D-Ala-D-Ala C-terminus of pentapeptide, thus blocking the addition of subunits to the peptidoglycan backbone. The resistance to VCM was first described among enterococci in the late 1980s in Europe. Subsequently, vancomycin-resistant enteococci (VRE) have been observed in many countries. The genes encoding resistance are carried on plasmids that can tranfer themselves from cell to cell and on tranponsons that can jump from plamids to the chromosome. Up to now, at least six resistance operon types are characterized, namely VanA, VanB, VanC, VanD, VanE and VanG. The VanA and VanB operons are detected on plasmids or in the chromosome, whereas the rest are found in the chromosome. In addition, Streptomyces, which is non-pathogenic, non-glycopeptide-producing actinomycete, also shows high-level resistance to VCM. In Streptomyces, novel genes (vanK and vanJ) are characterized with no counterparts found in the resistance clusters of pathogenic bacteria. The expression of vancomycin resistance pathway is induced by the VanS-VanR two component system, and D-Ala-D-Lac or D-Ala-D-Ser dipsipeptides are formed in place of D-Ala-D-Ala dipeptide. Thus, VCM cannot bind to pentadepsipeptide[D-Lac] or pentadepsipeptide[D-Ser]. The D-Ala-D-Lac variation shows high levels of resistance to VCM, especially in VanA type, wheras the D-Ala-D-Ser variation shows low levels of resistance. The modified pepidoglycan can interact with cross-linking enzymes (PBPs), thus cell wall is successfully formed.
